SRR9220657.asm1 (Gibbons-Lab/2021_microbiome_course_data): Alternate Carbon Metabolism
Organism: an organism or community that the file does not name
207 reactions and 243 genes.
The model file names no subsystems; reactions are grouped by the subsystem or pathway that their identifiers have in BiGG, VMH, KEGG or MetaCyc, so a group may be only a fragment of its pathway.

1. S-Propane-1,2-diol facilitated transport
   (S)-Propane-1,2-diol [extracellular space] ⇌ (S)-Propane-1,2-diol [cytosol]
   Genes: k141_116_94

2. Lacaldehyde reductase (S-propane-1,2-diol forming), EC 1.1.1.77
   H+ + L-Lactaldehyde + NADH ⇌ (S)-Propane-1,2-diol + NAD+  (cytosol)
   Genes: k141_122_45 or k141_56_131 or k141_88_199

3. 1,3-propanediol dehydrogenase
   3-Hydroxypropanal + H+ + NADPH ⇌ 1,3-Propanediol + NADP+  (cytosol)
   Genes: k141_100_6

4. 2-dehydro-D-gluconate reductase (NADH)
   2-Dehydro-D-gluconate + H+ + NADH → D-Gluconate + NAD+  (cytosol)
   Genes: k141_122_8

5. 5-keto-D-gluconate 5-reductase
   D-Gluconate + NAD+ ⇌ 5-Dehydro-D-gluconate + H+ + NADH  (cytosol)
   Genes: k141_27_58 or k141_88_158

6. 5-dehydro-D-gluconate reductase, EC 1.1.1.69
   5-Dehydro-D-gluconate + H+ + NADPH → D-Gluconate + NADP+  (cytosol)
   Genes: k141_27_58

7. Gluconokinase, EC 2.7.1.12
   ATP + D-Gluconate → 6-Phospho-D-gluconate + ADP + H+  (cytosol)
   Genes: k141_27_60 or k141_43_115 or k141_88_223

8. Phosphogluconate phosphatase
   6-Phospho-D-gluconate + H2O → D-Gluconate + Phosphate  (cytosol)
   Genes: k141_88_306 or k141_89_50

9. L-idonate 5-dehydrogenase, EC 1.1.1.264, 1.1.1.366
   5-Dehydro-D-gluconate + H+ + NADH ⇌ L-Idonate + NAD+  (cytosol)
   Genes: k141_27_59

10. L-indonate 5-dehydrogenase (NADP), EC 1.1.1.264
   5-Dehydro-D-gluconate + H+ + NADPH → L-Idonate + NADP+  (cytosol)
   Genes: k141_27_59

11. 2-dehydro-D-gluconate reductase (NADPH), EC 1.1.1.215
   2-Dehydro-D-gluconate + H+ + NADPH → D-Gluconate + NADP+  (cytosol)
   Genes: k141_122_8

12. 2hh24dd hydratase
   2-Hydroxyhepta-2-4-dienedioate + H2O → 2,4-Dihydroxyhept-2-enedioate  (cytosol)
   Genes: k141_117_110

13. 2,4-dihydroxyhept-2-ene-1,7-dioic acid aldolase, EC 4.1.2.52
   2,4-Dihydroxyhept-2-enedioate → Pyruvate + Succinic semialdehyde  (cytosol)
   Genes: k141_117_109 or (k141_106_3 and k141_117_109)

14. 2-dehydro-3-deoxy-D-arabinonate Aldolase
   2-dehydro-3-deoxy-D-arabinonate ⇌ Glycolaldehyde + Pyruvate  (cytosol)
   Genes: k141_185_12

15. 2-dehydro-3-deoxy-6-phosphogalactonate aldolase, EC 4.1.2.21, 4.1.2.55
   2-Dehydro-3-deoxy-D-galactonate 6-phosphate ⇌ Glyceraldehyde 3-phosphate + Pyruvate  (cytosol)
   Genes: k141_89_29

16. Glyceraldehyde-3-phosphate phosphatase
   Glyceraldehyde 3-phosphate + H2O → D-Glyceraldehyde + Phosphate  (cytosol)
   Genes: k141_183_116

17. Alcohol dehydrogenase (glycerol), EC 1.1.1.21, 1.1.1.72
   D-Glyceraldehyde + H+ + NADH ⇌ Glycerol + NAD+  (cytosol)
   Genes: k141_0_97 or k141_100_229 or k141_100_6 or k141_122_44 or k141_122_45 or k141_15_16 or k141_56_131 or k141_6_20

18. Glycerol dehydrogenase, EC 1.1.1.6
   Glycerol + NAD+ → Dihydroxyacetone + H+ + NADH  (cytosol)
   Genes: k141_116_116 or k141_42_133

19. Dihydroxyacetone phosphotransferase, EC 2.7.1.121
   Dihydroxyacetone + Phosphoenolpyruvate → Dihydroxyacetone phosphate + Pyruvate  (cytosol)
   Genes: (k141_59_37 and k141_59_38) or (k141_10_83 and k141_59_37 and k141_59_38) or (k141_10_83 and k141_10_84 and k141_59_37 and k141_59_38 and k141_59_39)

20. Alkaline phosphatase, EC 3.1.3.1, 3.1.3.2
   Dihydroxyacetone phosphate + H2O → Dihydroxyacetone + Phosphate  (cytosol)
   Genes: k141_56_111 or k141_88_306

21. L-fuculose 1-phosphate aldolase, EC 4.1.2.17
   L-Fuculose 1-phosphate ⇌ Dihydroxyacetone phosphate + L-Lactaldehyde  (cytosol)
   Genes: k141_88_198 or k141_94_186

22. Glycerol-3-phosphate dehydrogenase (NADP), EC 1.1.1.94
   Glycerol 3-phosphate + NADP+ ⇌ Dihydroxyacetone phosphate + H+ + NADPH  (cytosol)
   Genes: k141_92_46

23. Rhamnulose-1-phosphate aldolase, EC 4.1.2.19
   L-Rhamnulose 1-phosphate ⇌ Dihydroxyacetone phosphate + L-Lactaldehyde  (cytosol)
   Genes: k141_116_31 or k141_116_33

24. Tagatose-bisphosphate aldolase, EC 4.1.2.40
   D-Tagatose 1,6-biphosphate ⇌ Dihydroxyacetone phosphate + Glyceraldehyde 3-phosphate  (cytosol)
   Genes: k141_100_124 or (k141_100_117 and k141_100_124) or (k141_106_157 and k141_106_158)

25. Lactaldehyde dehydrogenase, EC 1.2.1.22
   H2O + L-Lactaldehyde + NAD+ → 2 H+ + L-Lactate + NADH  (cytosol)
   Genes: k141_10_54 or k141_122_44 or k141_140_107 or k141_140_50 or k141_56_177

26. Lacaldehyde reductase (S-propane-1,2-diol forming)
   H+ + L-Lactaldehyde + NADPH → (S)-Propane-1,2-diol + NADP+  (cytosol)
   Genes: k141_56_160

27. Methylisocitrate lyase, EC 4.1.3.30
   Methylisocitrate ⇌ Pyruvate + Succinate  (cytosol)
   Genes: k141_56_155 or k141_94_4

28. 3-oxoacid CoA-transferase (Succinyl-CoA: 3-methylbutanoate)
   3-Methylbutanoic acid + Succinyl-CoA ⇌ Isovaleryl-CoA + Succinate  (cytosol)
   Genes: k141_88_64

29. 3-Methylbutanoyl-CoA:(acceptor) 2,3-oxidoreductase, EC 1.3.8.4, 1.3.8.7, 1.3.99.10
   FAD + Isovaleryl-CoA ⇌ 3-Methylbut-2-enoyl-CoA + FADH2  (cytosol)
   Genes: k141_117_206

30. Propanoyl-CoA: succinate CoA-transferase, EC 2.8.3.1
   Propanoyl-CoA + Succinate → Propionate (n-C3:0) + Succinyl-CoA  (cytosol)
   Genes: k141_88_64

31. Acetate-CoA ligase (ADP-forming), EC 6.2.1.13
   ATP + CoA + Propionate (n-C3:0) → ADP + Phosphate + Propanoyl-CoA  (cytosol)
   Genes: k141_56_152 or k141_94_64

32. 2-methylcitrate synthase, EC 2.3.3.5
   H2O + Oxaloacetate + Propanoyl-CoA → 2-Methylcitrate + CoA + H+  (cytosol)
   Genes: k141_56_154

33. 2-methylcitrate dehydratase, EC 4.2.1.79
   2-Methylcitrate → Cis-2-Methylaconitate + H2O  (cytosol)
   Genes: k141_56_153

34. 2-methylisocitrate dehydratase, EC 4.2.1.99
   Cis-2-Methylaconitate + H2O ⇌ Methylisocitrate  (cytosol)
   Genes: k141_117_281 or k141_140_25 or k141_30_35

35. Propanoyl-CoA:NADP+ 2-oxidoreductase, EC 1.3.1.-, 1.3.1.84
   NADP+ + Propanoyl-CoA ⇌ H+ + NADPH + Propenoyl-CoA  (cytosol)
   Genes: k141_100_229

36. Phosphate acetyltransferase, EC 2.3.1.222, 2.3.1.8
   Phosphate + Propanoyl-CoA → CoA + Propanoyl phosphate  (cytosol)
   Genes: k141_10_46 or k141_151_47

37. Propionate kinase, EC 2.7.2.15
   ADP + Propanoyl phosphate ⇌ ATP + Propionate (n-C3:0)  (cytosol)
   Genes: k141_100_102 or k141_151_46 or k141_183_287

38. Methylmalonyl-CoA mutase
   Succinyl-CoA → (S)-Methylmalonyl-CoA  (cytosol)
   Genes: k141_88_67

39. Methylmalonyl-CoA decarboxylase, EC 4.1.1.41, 4.1.1.9
   H+ + (S)-Methylmalonyl-CoA → CO2 + Propanoyl-CoA  (cytosol)
   Genes: k141_88_65

40. Methylmalonyl-CoA epimerase, EC 5.1.99.1
   (R)-Methylmalonyl-CoA ⇌ (S)-Methylmalonyl-CoA  (cytosol)

41. Methylmalonyl-CoA mutase, EC 5.4.99.2
   Succinyl-CoA → (R)-Methylmalonyl-CoA  (cytosol)
   Genes: k141_88_67

42. Glycerol kinase, EC 2.7.1.30
   ATP + Glycerol → ADP + Glycerol 3-phosphate + H+  (cytosol)
   Genes: k141_116_93 or k141_88_195 or k141_88_223

43. Glycerol-3-phosphatase, EC 3.1.3.2, 3.1.3.21
   Glycerol 3-phosphate + H2O → Glycerol + Phosphate  (cytosol)
   Genes: k141_151_43 or k141_189_21 or k141_42_70

44. 3-hydroxycinnamate hydroxylase, EC 1.14.13.127
   3-hydroxycinnamic acid + H+ + NADH + O2 → 2,3-dihydroxicinnamic acid + H2O + NAD+  (cytosol)
   Genes: k141_56_140

45. 2,3-dihydroxycinnamate 1,2-dioxygenase, EC 1.13.11.16
   2,3-dihydroxicinnamic acid + O2 → H+ + 2-hydroxy-6-ketononatrienedioate  (cytosol)
   Genes: k141_56_139

46. 2-hydroxy-6-ketononotrienedioate hydrolase, EC 3.7.1.14
   H2O + 2-hydroxy-6-ketononatrienedioate → Fumarate + H+ + 2-Oxopent-4-enoate  (cytosol)
   Genes: k141_56_138

47. 2-oxopent-4-enoate hydratase, EC 4.2.1.80
   H2O + 2-Oxopent-4-enoate → 4-Hydroxy-2-oxopentanoate  (cytosol)
   Genes: k141_117_110 or k141_56_137

48. 4-hydroxy-2-oxopentanoate aldolase, EC 4.1.2.n4, 4.1.3.39
   4-Hydroxy-2-oxopentanoate → Acetaldehyde + Pyruvate  (cytosol)
   Genes: k141_56_135

49. Aldehyde dehydrogenase (acetaldehyde, NAD), EC 1.2.1.3, 1.2.1.5
   Acetaldehyde + H2O + NAD+ → Acetate + 2 H+ + NADH  (cytosol)
   Genes: k141_10_54 or k141_122_44 or k141_140_50 or k141_183_135 or k141_56_177 or k141_88_337

50. Aldehyde dehydrogenase (acetaldehyde, NADP), EC 1.2.1.-, 1.2.1.4, 1.2.1.5
   Acetaldehyde + H2O + NADP+ → Acetate + 2 H+ + NADPH  (cytosol)
   Genes: k141_100_6 or k141_10_54 or k141_122_44 or k141_179_13 or k141_183_135 or k141_27_61 or k141_54_74 or k141_56_177

51. 3-(3-hydroxy-phenyl)propionate hydroxylase, EC 1.14.13.127
   3-(3-hydroxy-phenyl)propionate + H+ + NADH + O2 → 3-(2,3-Dihydroxyphenyl)propanoate + H2O + NAD+  (cytosol)
   Genes: k141_56_140

52. 2,3-dihydroxypheylpropionate 1,2-dioxygenase, EC 1.13.11.16
   3-(2,3-Dihydroxyphenyl)propanoate + O2 → H+ + 2-Hydroxy-6-oxonona-2,4-diene-1,9-dioate  (cytosol)
   Genes: k141_56_139

53. 2-hydroxy-6-ketonona-2,4-dienedioic acid hydrolase, EC 3.7.1.14
   H2O + 2-Hydroxy-6-oxonona-2,4-diene-1,9-dioate → H+ + 2-Oxopent-4-enoate + Succinate  (cytosol)
   Genes: k141_56_138

54. Alpha-amylase
   1,4-alpha-D-glucan → Maltohexaose  (cytosol)
   Genes: k141_183_313

55. Amylomaltase (maltohexaose), EC 2.4.1.25
   Maltose + Maltohexaose → D-Glucose + Maltoheptaose  (cytosol)
   Genes: k141_43_140

56. Xylose isomerase, EC 5.3.1.5
   D-Glucose ⇌ D-Fructose  (cytosol)
   Genes: k141_122_20

57. Hexokinase (D-fructose:ATP), EC 2.7.1.1, 2.7.1.4
   ATP + D-Fructose → ADP + D-Fructose 6-phosphate + H+  (cytosol)
   Genes: k141_106_85 or k141_151_98 or k141_188_1 or k141_56_100

58. D-fructose 6-phosphate phosphatase
   D-Fructose 6-phosphate + H2O → D-Fructose + Phosphate  (cytosol)
   Genes: k141_121_23 or k141_151_43 or k141_189_21 or k141_88_306 or k141_89_33

59. Mannitol-1-phosphate 5-dehydrogenase, EC 1.1.1.17
   D-Mannitol 1-phosphate + NAD+ ⇌ D-Fructose 6-phosphate + H+ + NADH  (cytosol)
   Genes: k141_122_52

60. Mannose-6-phosphate isomerase, EC 5.3.1.8
   D-Mannose 6-phosphate ⇌ D-Fructose 6-phosphate  (cytosol)
   Genes: k141_183_2 or k141_93_29

61. Sorbitol-6-phosphate dehydrogenase, EC 1.1.1.140
   NAD+ + D-Sorbitol 6-phosphate ⇌ D-Fructose 6-phosphate + H+ + NADH  (cytosol)
   Genes: k141_88_295

62. Maltodextrin glucosidase (maltoheptaose), EC 3.2.1.20
   H2O + Maltoheptaose → D-Glucose + Maltohexaose  (cytosol)
   Genes: k141_189_17 or k141_27_32 or k141_56_92

63. Maltodextrin glucosidase (maltohexaose), EC 3.2.1.20
   H2O + Maltohexaose → D-Glucose + Maltopentaose  (cytosol)
   Genes: k141_189_17 or k141_27_32 or k141_56_92

64. Amylomaltase (maltopentaose), EC 2.4.1.25
   Maltose + Maltopentaose → D-Glucose + Maltohexaose  (cytosol)
   Genes: k141_43_140

65. Maltodextrin phosphorylase (maltohexaose), EC 2.4.1.1
   Maltohexaose + Phosphate ⇌ D-Glucose 1-phosphate + Maltopentaose  (cytosol)
   Genes: k141_43_139

66. Maltodextrin phosphorylase (maltopentaose), EC 2.4.1.1
   Maltopentaose + Phosphate ⇌ D-Glucose 1-phosphate + Maltotetraose  (cytosol)
   Genes: k141_43_139

67. Maltodextrin phosphorylase (maltoheptaose), EC 2.4.1.1
   Maltoheptaose + Phosphate ⇌ D-Glucose 1-phosphate + Maltohexaose  (cytosol)
   Genes: k141_43_139

68. Phosphoglucomutase, EC 5.4.2.2, 5.4.2.5, 5.4.2.8
   D-Glucose 1-phosphate ⇌ D-Glucose 6-phosphate  (cytosol)
   Genes: k141_100_159 or k141_42_57 or k141_88_306 or k141_89_50 or k141_92_42 or k141_93_28

69. Alpha,alpha-trehalose-phosphate synthase (UDP-forming), EC 2.4.1.15
   D-Glucose 6-phosphate + UDPglucose → H+ + Alpha,alpha'-Trehalose 6-phosphate + UDP  (cytosol)
   Genes: k141_183_286

70. Trehalose-6-phosphate hydrolase, EC 3.2.1.122, 3.2.1.93
   H2O + Alpha,alpha'-Trehalose 6-phosphate → D-Glucose 6-phosphate + D-Glucose  (cytosol)
   Genes: k141_27_32

71. Trehalose-phosphatase, EC 3.1.3.12
   H2O + Alpha,alpha'-Trehalose 6-phosphate → Phosphate + Trehalose  (cytosol)
   Genes: k141_100_102 or k141_183_286 or k141_183_287

72. Maltose trehalose isomerase, EC 5.4.99.16
   Trehalose ⇌ Maltose  (cytosol)
   Genes: k141_122_26 or k141_27_32

73. Amylomaltase (maltotriose), EC 2.4.1.25
   Maltose + Maltotriose → D-Glucose + Maltotetraose  (cytosol)
   Genes: k141_43_140

74. Amylomaltase (maltotetraose), EC 2.4.1.25
   Maltose + Maltotetraose → D-Glucose + Maltopentaose  (cytosol)
   Genes: k141_43_140

75. Maltodextrin glucosidase (maltopentaose), EC 3.2.1.20, 3.2.1.74
   H2O + Maltopentaose → D-Glucose + Maltotetraose  (cytosol)
   Genes: k141_189_17 or k141_27_32 or k141_56_92

76. Maltodextrin glucosidase (maltotetraose)
   H2O + Maltotetraose → D-Glucose + Maltotriose  (cytosol)
   Genes: k141_189_17 or k141_27_32 or k141_56_92

77. Maltodextrin glucosidase (maltotriose), EC 3.2.1.20
   H2O + Maltotriose → D-Glucose + Maltose  (cytosol)
   Genes: k141_189_17 or k141_27_32 or k141_56_92

78. Alpha,alpha-trehalase, EC 3.2.1.28
   H2O + Trehalose → 2 D-Glucose  (cytosol)
   Genes: k141_188_8 or k141_59_40

79. UDPglucose--hexose-1-phosphate uridylyltransferase, EC 2.7.7.12
   Alpha-D-Galactose 1-phosphate + UDPglucose ⇌ D-Glucose 1-phosphate + UDPgalactose  (cytosol)
   Genes: k141_30_48

80. UDPglucose 4-epimerase, EC 5.1.3.2
   UDPglucose ⇌ UDPgalactose  (cytosol)
   Genes: k141_121_59 or k141_30_47 or k141_92_35

81. Alpha-amylase (periplasm)
   1,4-alpha-D-glucan → Maltohexaose  (periplasm)
   Genes: k141_122_26

82. Arbutin 6-phosphate glucohydrolase, EC 3.2.1.86
   Arbutin 6-phosphate + H2O → D-Glucose 6-phosphate + Hydroquinone  (cytosol)
   Genes: k141_183_123 or k141_88_284 or k141_88_84 or (k141_183_123 and k141_88_84)

83. N-acetylmuramate 6-phosphate hydrolase, EC 4.2.1.126
   N-acetylmuramate 6-phosphate + H2O → N-Acetyl-D-glucosamine 6-phosphate + D-Lactate  (cytosol)
   Genes: k141_10_72

84. N-acetylglucosamine-6-phosphate deacetylase, EC 3.5.1.25
   N-Acetyl-D-glucosamine 6-phosphate + H2O → Acetate + D-Glucosamine 6-phosphate  (cytosol)
   Genes: k141_100_122 or k141_42_68

85. Glucosamine-6-phosphate deaminase, EC 3.5.99.6
   D-Glucosamine 6-phosphate + H2O → D-Fructose 6-phosphate + Ammonium  (cytosol)
   Genes: k141_100_128 or k141_42_67

86. N-acetylmannosamine 6-phosphate epimerase, EC 5.1.3.9
   N-Acetyl-D-mannosamine 6-phosphate ⇌ N-Acetyl-D-glucosamine 6-phosphate  (cytosol)
   Genes: k141_100_200

87. N-Acetylneuraminate lyase, EC 4.1.3.3
   N-Acetylneuraminate → N-Acetyl-D-mannosamine + Pyruvate  (cytosol)
   Genes: k141_100_202 or k141_29_22

88. N-acetyl-D-mannosamine kinase, EC 2.7.1.60
   N-Acetyl-D-mannosamine + ATP → N-Acetyl-D-mannosamine 6-phosphate + ADP + H+  (cytosol)
   Genes: k141_100_199

89. Adenosine hydrolase, EC 3.2.2.1, 3.2.2.7, 3.2.2.8
   Adenosine + H2O → Adenine + D-Ribose  (cytosol)
   Genes: k141_106_89 or k141_117_196 or k141_42_83

90. Ribokinase, EC 2.7.1.15
   ATP + D-Ribose → ADP + H+ + Alpha-D-Ribose 5-phosphate  (cytosol)
   Genes: k141_116_12 or k141_151_98 or k141_89_87

91. Phosphopentomutase, EC 5.4.2.2, 5.4.2.7
   Alpha-D-Ribose 1-phosphate ⇌ Alpha-D-Ribose 5-phosphate  (cytosol)
   Genes: k141_100_159 or k141_117_144 or k141_43_177 or k141_93_28

92. Ribose 5-phosphate phosphatase
   H2O + Alpha-D-Ribose 5-phosphate → Phosphate + D-Ribose  (cytosol)
   Genes: k141_151_43 or k141_189_21 or k141_42_70 or k141_88_306 or k141_89_33

93. Alcohol dehydrogenase (butanol), EC 1.1.1.-
   Butanol + NAD+ ⇌ Butanal + H+ + NADH  (cytosol)
   Genes: k141_122_45 or k141_6_20

94. Aldehyde dehydrogenase (butanal, NAD)
   Butanal + H2O + NAD+ → Butyrate (n-C4:0) + 2 H+ + NADH  (cytosol)
   Genes: k141_56_177

95. Acetyl-CoA:butyrate-CoA transferase, EC 2.8.3.8
   Acetyl-CoA + Butyrate (n-C4:0) → Acetate + Butanoyl-CoA  (cytosol)
   Genes: k141_106_29 and k141_106_30

96. Aldehyde dehydrogenase (phenylacetaldehyde, NAD), EC 1.2.1.39, 1.2.1.5
   H2O + NAD+ + Phenylacetaldehyde ⇌ 2 H+ + NADH + Phenylacetic acid  (cytosol)
   Genes: k141_10_54 or k141_117_113 or k141_122_44 or k141_140_133 or k141_140_50 or k141_56_177

97. Aldehyde dehydrogenase (propanal, NADP)
   H2O + NADP+ + Propanal → 2 H+ + NADPH + Propionate (n-C3:0)  (cytosol)
   Genes: k141_100_6 or k141_122_44 or k141_27_61

98. Allantoate amidohydrolase, EC 3.5.3.9
   Allantoate + 2 H2O + 2 H+ → CO2 + 2 Ammonium + (-)-Ureidoglycolate  (cytosol)
   Genes: k141_113_4 or k141_113_5

99. Altronate hydrolase, EC 4.2.1.7
   D-Altronate → 2-Dehydro-3-deoxy-D-gluconate + H2O  (cytosol)
   Genes: k141_100_80

100. 2-dehydro-3-deoxygluconokinase, EC 2.7.1.178, 2.7.1.45
   2-Dehydro-3-deoxy-D-gluconate + ATP → 2-Dehydro-3-deoxy-D-gluconate 6-phosphate + ADP + H+  (cytosol)
   Genes: k141_106_153 or k141_188_1 or k141_89_87

101. L-fucose isomerase, EC 5.3.1.3
   D Arabinose ⇌ D-Ribulose  (cytosol)
   Genes: k141_88_196

102. L-arabinose isomerase, EC 5.3.1.4, 5.3.1.5
   L-Arabinose ⇌ L-Ribulose  (cytosol)
   Genes: k141_117_228

103. L-ribulokinase (L-ribulose), EC 2.7.1.16
   ATP + L-Ribulose → ADP + H+ + L-Ribulose 5-phosphate  (cytosol)
   Genes: k141_117_229 or k141_85_36

104. L-ribulose-phosphate 4-epimerase, EC 5.1.3.4
   L-Ribulose 5-phosphate ⇌ D-Xylulose 5-phosphate  (cytosol)
   Genes: k141_117_227 or k141_122_38 or k141_43_171 or k141_94_186

105. L-ascorbate 6-phosphate lactonase, EC 3.1.1.-
   L-ascorbate-6-phosphate + H2O → 3-keto-L-gulonate-6-phosphate + H+  (cytosol)
   Genes: k141_94_180

106. 3-keto-L-gulonate 6-phosphate decarboxylase, EC 4.1.1.85
   3-keto-L-gulonate-6-phosphate + H+ → CO2 + L-Xylulose 5-phosphate  (cytosol)
   Genes: k141_122_36 or k141_94_184

107. L-xylulose 5-phosphate 3-epimerase, EC 5.-.-.-, 5.1.3.22
   L-Xylulose 5-phosphate → L-Ribulose 5-phosphate  (cytosol)
   Genes: k141_122_37 or k141_94_185

108. 6-phospho-beta-glucosidase
   6-Phospho-beta-D-glucosyl-(1,4)-D-glucose + H2O → D-Glucose 6-phosphate + D-Glucose  (cytosol)
   Genes: k141_183_123 or k141_88_284 or k141_88_84

109. 3,5-cyclic-nucleotide phosphodiesterase
   Cyclic diguanosine monophosphate + H2O → 5-Phosphoguanylyl(3->5)guanosine + H+  (cytosol)
   Genes: k141_106_168 or k141_106_31 or k141_10_5 or k141_140_35 or k141_15_5 or k141_183_220 or k141_188_2 or k141_56_174 or k141_58_9

110. Cinnamate dioxygenase, EC 1.14.12.19
   Trans-Cinnamate + H+ + NADH + O2 → Cis-3-(3-carboxyethenyl)-3,5-cyclohexadiene-1,2-diol + NAD+  (cytosol)
   Genes: k141_0_90 and k141_0_91 and k141_0_92 and k141_0_94

111. 2,3-dihydroxycinnamate dehydrogenase, EC 1.3.1.87
   Cis-3-(3-carboxyethenyl)-3,5-cyclohexadiene-1,2-diol + NAD+ → 2,3-dihydroxicinnamic acid + H+ + NADH  (cytosol)
   Genes: k141_0_93

112. Cytidine hydrolase, EC 3.2.2.3, 3.2.2.8
   Cytidine + H2O → Cytosine + D-Ribose  (cytosol)
   Genes: k141_106_89 or k141_117_196 or k141_42_83

113. 2,3-diaminopropionate amonnia lyase, EC 4.3.1.15
   2,3-diaminopropionate + H2O + H+ → 2 Ammonium + Pyruvate  (cytosol)
   Genes: k141_88_114

114. Diacetylchitobiose-6-phosphate hydrolase
   Diacetylchitobiose-6-phosphate + H2O → N-Acetyl-D-glucosamine 6-phosphate + N-Acetyl-D-glucosamine  (cytosol)
   Genes: k141_183_123

115. 2,5-diketo-D-gluconate reductase
   2,5-diketo-D-gluconate + H+ + NADPH → 2-Dehydro-L-gulonate + NADP+  (cytosol)
   Genes: k141_100_7 or k141_172_28

116. 2-Dehydro-L-gulonate reductase to gluconate (NADH)
   2-Dehydro-L-gulonate + H+ + NADH → D-Gluconate + NAD+  (cytosol)
   Genes: k141_122_8

117. 2-Dehydro-L-gulonate reductase to gluconate (NADPH)
   2-Dehydro-L-gulonate + H+ + NADPH → D-Gluconate + NADP+  (cytosol)
   Genes: k141_122_8

118. 2-dehydro-L-gulonate reductase (NADH)
   2-Dehydro-L-gulonate + H+ + NADH → L-Idonate + NAD+  (cytosol)
   Genes: k141_122_8

119. 2-dehydro-L-gulonate reductase (NADPH)
   2-Dehydro-L-gulonate + H+ + NADPH → L-Idonate + NADP+  (cytosol)
   Genes: k141_122_8

120. 2,5-diketo-D-gluconate reductase (NADH)
   2,5-diketo-D-gluconate + H+ + NADH → 5-Dehydro-D-gluconate + NAD+  (cytosol)
   Genes: k141_122_8

121. 2,5-diketo-D-gluconate reductase (NADPH), EC 1.1.1.215
   2,5-diketo-D-gluconate + H+ + NADPH → 5-Dehydro-D-gluconate + NADP+  (cytosol)
   Genes: k141_122_8

122. Deoxyribokinase, EC 2.7.1.15
   ATP + Deoxyribose → 2-Deoxy-D-ribose 5-phosphate + ADP + H+  (cytosol)
   Genes: k141_116_12 or k141_151_98 or k141_89_87

123. Deoxyribose-phosphate aldolase, EC 4.1.2.4
   2-Deoxy-D-ribose 5-phosphate → Acetaldehyde + Glyceraldehyde 3-phosphate  (cytosol)
   Genes: k141_117_142

124. Phosphopentomutase 2 (deoxyribose), EC 5.4.2.7
   2-Deoxy-D-ribose 1-phosphate ⇌ 2-Deoxy-D-ribose 5-phosphate  (cytosol)
   Genes: k141_117_144

125. D(-)-tartrate dehydratase, EC 4.2.1.81
   D-tartrate → H2O + Oxaloacetate  (cytosol)
   Genes: k141_183_1 or k141_88_233 or k141_94_113

126. D-xylonate dehydratase
   D-Xylonate ⇌ 2-dehydro-3-deoxy-D-arabinonate + H2O  (cytosol)
   Genes: k141_185_11

127. D-fructose 1-phosphate phosphatase
   D-Fructose 1-phosphate + H2O → D-Fructose + Phosphate  (cytosol)
   Genes: k141_151_43 or k141_189_21 or k141_88_306 or k141_89_33

128. L-fucose isomerase, EC 5.3.1.3
   L-Fucose ⇌ L-fuculose  (cytosol)
   Genes: k141_88_196

129. L-fuculokinase, EC 2.7.1.51
   ATP + L-fuculose → ADP + L-Fuculose 1-phosphate + H+  (cytosol)
   Genes: k141_88_195

130. Beta-fructofuranosidase, EC 3.2.1.26
   H2O + Sucrose 6-phosphate → D-Fructose + D-Glucose 6-phosphate  (cytosol)
   Genes: k141_151_99

131. Fructose-1-phosphate kinase, EC 2.7.1.56
   ATP + D-Fructose 1-phosphate → ADP + D-Fructose 1,6-bisphosphate + H+  (cytosol)
   Genes: k141_106_83

132. Glycerol-2-phosphate phosphatase, EC 3.1.3.19
   Glycerol 2-phosphate + H2O → Glycerol + Phosphate  (cytosol)
   Genes: k141_0_85

133. Glycerol 2-phosphate phosphatase (periplasmic), EC 3.1.3.19
   Glycerol 2-phosphate + H2O → Glycerol + Phosphate  (periplasm)
   Genes: k141_56_111 or k141_94_50

134. Galactarate dehydratase, EC 4.2.1.42
   D-Galactarate → 5-Dehydro-4-deoxy-D-glucarate + H2O  (cytosol)
   Genes: k141_100_113 or k141_5_31

135. 5-dehydro-4-deoxyglucarate aldolase, EC 4.1.2.20
   5-Dehydro-4-deoxy-D-glucarate → 2-Hydroxy-3-oxopropanoate + Pyruvate  (cytosol)
   Genes: k141_100_111

136. Hydroxypyruvate isomerase, EC 5.3.1.22
   Hydroxypyruvate ⇌ 2-Hydroxy-3-oxopropanoate  (cytosol)
   Genes: k141_179_4

137. Tartronate semialdehyde reductase, EC 1.1.1.60
   2-Hydroxy-3-oxopropanoate + H+ + NADH ⇌ (R)-Glycerate + NAD+  (cytosol)
   Genes: k141_100_110 or k141_179_3

138. L-galactonate oxidoreductase, EC 1.1.1.
   L-Galactonate + NAD+ → H+ + NADH + D-Tagaturonate  (cytosol)
   Genes: k141_117_120

139. Glucuronate isomerase (D-galacturonate), EC 5.3.1.12
   D-Galacturonate ⇌ D-Tagaturonate  (cytosol)
   Genes: k141_100_81

140. Tagaturonate reductase, EC 1.1.1.58
   D-Altronate + NAD+ ⇌ H+ + NADH + D-Tagaturonate  (cytosol)
   Genes: k141_85_26

141. Galactonate dehydratase, EC 4.2.1.140, 4.2.1.6
   D-Galactonate → 2-Dehydro-3-deoxy-D-galactonate + H2O  (cytosol)
   Genes: k141_89_28

142. 2-dehydro-3-deoxygalactonokinase, EC 2.7.1.178, 2.7.1.58
   2-Dehydro-3-deoxy-D-galactonate + ATP → 2-Dehydro-3-deoxy-D-galactonate 6-phosphate + ADP + H+  (cytosol)
   Genes: k141_89_30

143. Aldose-1-epimerase, EC 5.1.3.3
   Beta D-Galactose → D-Galactose  (periplasm)
   Genes: k141_30_50

144. A-galactosidase (melibiose), EC 3.2.1.22
   H2O + Melibiose → D-Galactose + D-Glucose  (cytosol)
   Genes: k141_189_17 or k141_56_92 or k141_94_110

145. Galactokinase, EC 2.7.1.6
   ATP + D-Galactose ⇌ ADP + Alpha-D-Galactose 1-phosphate + H+  (cytosol)
   Genes: k141_30_49 or k141_93_25

146. Glucarate dehydratase, EC 4.2.1.40
   D-Glucarate → 5-Dehydro-4-deoxy-D-glucarate + H2O  (cytosol)
   Genes: k141_88_210 or k141_88_211

147. Galactitol-1-phosphate dehydrogenase, EC 1.1.1.251
   Galactitol 1-phosphate + NAD+ ⇌ H+ + NADH + D-Tagatose 6-phosphate  (cytosol)
   Genes: k141_106_162 or k141_5_32 or k141_92_38 or k141_94_45

148. Phosphofructokinase, EC 2.7.1.11, 2.7.1.144, 2.7.1.56
   ATP + D-Tagatose 6-phosphate → ADP + H+ + D-Tagatose 1,6-biphosphate  (cytosol)
   Genes: k141_106_158 or k141_116_83 or k141_183_112

149. Glycolate oxidase
   Glycolate + Ubiquinone-8 → Glyoxylate + Ubiquinol-8  (cytosol)
   Genes: k141_54_45 or (k141_54_43 and k141_54_44 and k141_54_45)

150. Glycolate oxidase
   Glycolate + Menaquinone 8 → Glyoxylate + Menaquinol 8  (cytosol)
   Genes: k141_54_45 or (k141_54_43 and k141_54_44 and k141_54_45)

151. Glycolate oxidase
   2-Demethylmenaquinone 8 + Glycolate → 2-Demethylmenaquinol 8 + Glyoxylate  (cytosol)
   Genes: k141_54_45 or (k141_54_43 and k141_54_44 and k141_54_45)

152. 3-phosphohydroxypyruvate phosphatase
   3-Phosphohydroxypyruvate + H2O → Hydroxypyruvate + Phosphate  (cytosol)
   Genes: k141_183_201

153. Hydroxypyruvate reductase (NADH), EC 1.1.1.26, 1.1.1.29, 1.1.1.81
   H+ + Hydroxypyruvate + NADH → (R)-Glycerate + NAD+  (cytosol)
   Genes: k141_122_8 or k141_127_52 or k141_140_90 or k141_88_74

154. Hydroxypyruvate reductase (NADPH), EC 1.1.1.79, 1.1.1.81
   H+ + Hydroxypyruvate + NADPH → (R)-Glycerate + NADP+  (cytosol)
   Genes: k141_122_8 or k141_127_52 or k141_88_74

155. Myo-Inositol:oxygen oxidoreductase, EC 1.13.99.1
   Myo-Inositol + O2 ⇌ D-Glucuronate + H2O + H+  (cytosol)
   Genes: k141_43_43

156. Glucuronate isomerase (D-glucuronate), EC 5.3.1.12
   D-Glucuronate ⇌ D-Fructuronate  (cytosol)
   Genes: k141_100_81

157. Mannonate oxidoreductase, EC 1.1.1.57
   D-Mannonate + NAD+ ⇌ D-Fructuronate + H+ + NADH  (cytosol)
   Genes: k141_117_73 or k141_85_5

158. B-galactosidase, EC 3.2.1.108, 3.2.1.23
   H2O + Lactose → D-Galactose + D-Glucose  (cytosol)
   Genes: k141_100_65 or k141_106_118 or k141_56_143

159. B-galactosidase, EC 3.2.1.108, 3.2.1.23
   H2O + Lactose → D-Galactose + D-Glucose  (periplasm)
   Genes: k141_106_118

160. Lyxose isomerase, EC 5.3.1.-
   L-Lyxose → L-Xylulose  (cytosol)
   Genes: k141_116_32

161. L-xylulokinase, EC 2.7.1.53
   ATP + L-Xylulose → ADP + H+ + L-Xylulose 5-phosphate  (cytosol)
   Genes: k141_117_229 or k141_122_35

162. Malate decarboxylating oxidoreductase (decarboxylating), EC 1.1.1.83
   D-Malate + NAD+ → CO2 + NADH + Pyruvate  (cytosol)
   Genes: k141_183_187

163. 2-O-alpha-mannosyl-6-phosphate-D-glycerate hydrolase, EC 3.2.1.170
   H2O + 2(alpha-D-Mannosyl-6-phosphate)-D-glycerate → (R)-Glycerate + D-Mannose 6-phosphate  (cytosol)

164. Mannose 6-phosphate phosphatase
   H2O + D-Mannose 6-phosphate → D-Mannose + Phosphate  (cytosol)
   Genes: k141_121_23 or k141_183_116 or k141_189_21 or k141_89_33

165. Hexokinase (D-mannose:ATP), EC 2.7.1.1, 2.7.1.7
   ATP + D-Mannose → ADP + H+ + D-Mannose 6-phosphate  (cytosol)
   Genes: k141_56_100 or k141_75_24

166. Phosphomannomutase, EC 5.4.2.8
   D-Mannose 1-phosphate ⇌ D-Mannose 6-phosphate  (cytosol)
   Genes: k141_100_159 or k141_93_28

167. 1-O-Methyl-Beta-D-glucuronidase
   H2O + 1-O-methyl-Beta-D-glucuronate → D-Glucuronate + Methanol  (cytosol)
   Genes: k141_183_6

168. Alcohol dehydrogenase (methanol), EC 1.1.1.244
   Methanol + NAD+ ⇌ Formaldehyde + H+ + NADH  (cytosol)
   Genes: k141_122_45 or k141_183_121 or k141_56_131

169. D-mannonate hydrolyase, EC 4.2.1.8
   D-Mannonate → 2-Dehydro-3-deoxy-D-gluconate + H2O  (cytosol)
   Genes: k141_117_72

170. 2-Oxobutanoate formate lyase, EC 2.3.1.54
   2-Oxobutanoate + CoA → Formate + Propanoyl-CoA  (cytosol)
   Genes: k141_116_121 or k141_189_105 or k141_55_9 or (k141_100_101 and k141_189_104) or (k141_116_121 and k141_189_23) or (k141_189_104 and k141_189_105) or (k141_189_104 and k141_189_105 and k141_55_9)

171. Formyl-CoA Transferase, EC 2.8.3.16
   Formyl-CoA(4-) + Oxalate ⇌ Formate + Oxalyl-CoA  (cytosol)
   Genes: k141_151_110

172. Oxalyl-CoA decarboxylase, EC 4.1.1.8
   H+ + Oxalyl-CoA → CO2 + Formyl-CoA(4-)  (cytosol)
   Genes: k141_151_109

173. Ring 1,2-phenylacetyl-CoA epoxidase (NADPH)
   H+ + NADPH + O2 + Phenylacetyl-CoA → H2O + NADP+ + Ring 1,2-epoxyphenylacetyl-CoA  (cytosol)
   Genes: k141_189_77

174. Ring 1,2-epoxyphenylacetyl-CoA isomerase (oxepin-CoA forming)
   Ring 1,2-epoxyphenylacetyl-CoA ⇌ 2-oxepin-2(3H)-ylideneacetyl-CoA  (cytosol)
   Genes: k141_151_15

175. Oxepin-CoA hydrolase/ 3-oxo-5,6-dehydrosuberyl-CoA semialdehyde dehydrogenase (NADP+)
   2-oxepin-2(3H)-ylideneacetyl-CoA + 2 H2O + NADP+ → 3-oxo-5,6-dehydrosuberyl-CoA + 2 H+ + NADPH  (cytosol)

176. 3-oxo-5,6-dehydrosuberyl-CoA thiolase, EC 2.3.1.223
   3-oxo-5,6-dehydrosuberyl-CoA + CoA → 2,3-dehydroadipyl-CoA + Acetyl-CoA  (cytosol)
   Genes: k141_121_6 or (k141_121_6 and k141_151_15)

177. 2,3-dehydroadipyl-CoA hydratase, EC 4.2.1.17
   2,3-dehydroadipyl-CoA + H2O ⇌ (3S)-3-Hydroxyadipyl-CoA  (cytosol)
   Genes: k141_117_203 or k141_121_5 or k141_151_90

178. Acetyl-CoA:acetoacetyl-CoA transferase, EC 2.8.3.8, 2.8.3.9
   Acetoacetate + Acetyl-CoA → Acetoacetyl-CoA + Acetate  (cytosol)
   Genes: k141_183_83 or (k141_106_29 and k141_106_30)

179. Acetyl-CoA:hexanoate-CoA transferase, EC 2.8.3.8
   Acetyl-CoA + Hexanoate (n-C6:0) → Acetate + Hexanoyl-CoA (n-C6:0CoA)  (cytosol)
   Genes: k141_106_29 and k141_106_30

180. Phytase (periplasm)
   6 H2O + Myo-Inositol hexakisphosphate → Myo-Inositol + 6 Phosphate  (periplasm)
   Genes: k141_127_87

181. Propane-1,2-diol:NADP+ 1-oxidoreductase, EC 1.1.1
   H+ + D-Lactaldehyde + NADPH → (R)-Propane-1,2-diol + NADP+  (cytosol)
   Genes: k141_100_7 or k141_56_160

182. Phenylpropanoate Dioxygenase, EC 1.14.12.19
   H+ + NADH + O2 + Phenylpropanoate → Cis-3-(3-carboxyethyl)-3,5-cyclohexadiene-1,2-diol + NAD+  (cytosol)
   Genes: k141_0_90 and k141_0_91 and k141_0_92 and k141_0_94

183. 2,3-dihydroxyphenylpropionate dehydrogenase, EC 1.3.1.87
   Cis-3-(3-carboxyethyl)-3,5-cyclohexadiene-1,2-diol + NAD+ → 3-(2,3-Dihydroxyphenyl)propanoate + H+ + NADH  (cytosol)
   Genes: k141_0_93

184. Ribose 5-phosphate phosphatase
   H2O + Alpha-D-Ribose 5-phosphate → Phosphate + D-Ribose  (periplasm)
   Genes: k141_56_111 or k141_94_50

185. L-rhamnose isomerase, EC 5.3.1.14
   L-Rhamnose ⇌ L-Rhamnulose  (cytosol)
   Genes: k141_116_32

186. Rhamnulokinase, EC 2.7.1.5
   ATP + L-Rhamnulose → ADP + H+ + L-Rhamnulose 1-phosphate  (cytosol)
   Genes: k141_116_33

187. Ribulose-5-Phosphate Phosphatase
   H2O + D-Ribulose 5-phosphate → Phosphate + D-Ribulose  (cytosol)
   Genes: k141_151_43

188. Sucrose hydrolyzing enzyme, EC 2.4.1.10, 2.4.1.4, 2.4.1.9, 3.2.1.10, 3.2.1.20, 3.2.1.26, 3.2.1.48
   H2O + Sucrose → D-Fructose + D-Glucose  (cytosol)
   Genes: k141_151_99 or k141_27_32

189. D Tagatose 1 phosphate kinase
   ATP + D-Tagatose-1-phosphate → ADP + 3 H+ + D-Tagatose 1,6-biphosphate  (cytosol)
   Genes: k141_183_112

190. L(+)-tartrate dehydratase, EC 4.2.1.32
   L-tartrate → H2O + Oxaloacetate  (cytosol)
   Genes: k141_100_51 and k141_100_52

191. Taurine dioxygenase, EC 1.14.11.17
   2-Oxoglutarate + O2 + Taurine → Aminoacetaldehyde + CO2 + H+ + Sulfite + Succinate  (cytosol)
   Genes: k141_56_123

192. Alpha,alpha-trehalase (periplasm), EC 3.2.1.28
   H2O + Trehalose → 2 D-Glucose  (periplasm)
   Genes: k141_59_40

193. UDP-N-acetyl-D-galactosamine pyrophosphohydrolase (periplasm), EC 3.6.1.45
   H2O + UDP-N-acetyl-D-galactosamine → N-Acetyl-D-galactosamine 1-phosphate + 2 H+ + UMP  (periplasm)
   Genes: k141_56_14

194. N-acetyl-D-galactosamine 1-phosphatase (periplasm), EC 3.1.3.10
   N-Acetyl-D-galactosamine 1-phosphate + H2O → N-Acetyl-D-galactosamine + Phosphate  (periplasm)

195. UDP-N-acetyl-D-glucosamine pyrophosphohydrolase (periplasm), EC 3.6.1.45
   H2O + UDP-N-acetyl-D-glucosamine → N-Acetyl-D-glucosamine 1-phosphate + 2 H+ + UMP  (periplasm)
   Genes: k141_56_14

196. UDPgalactose pyrophosphohydrolase, EC 3.6.1.45
   H2O + UDPgalactose → Alpha-D-Galactose 1-phosphate + 2 H+ + UMP  (periplasm)
   Genes: k141_56_14

197. D-galactose 1-phosphatase, EC 3.1.3.94
   Alpha-D-Galactose 1-phosphate + H2O → D-Galactose + Phosphate  (periplasm)
   Genes: k141_127_74

198. UDPglucose pyrophosphohydrolase, EC 3.6.1.45, 3.6.1.8, 3.6.1.9
   H2O + UDPglucose → D-Glucose 1-phosphate + 2 H+ + UMP  (periplasm)
   Genes: k141_56_14

199. UDP-D-glucuronate pyrophosphohydrolase (periplasm)
   H2O + UDP-D-glucuronate → D-Glucuronate 1-phosphate + 2 H+ + UMP  (periplasm)
   Genes: k141_56_14

200. Uridine hydrolase, EC 3.2.2.3
   H2O + Uridine → D-Ribose + Uracil  (cytosol)
   Genes: k141_106_89 or k141_117_196 or k141_42_83

201. Acyl-CoA dehydrogenase (pentanoyl-CoA)
   FAD + Pentanoyl-CoA ⇌ FADH2 + Pent-2-enoyl-CoA  (cytosol)
   Genes: k141_117_206 or k141_165_6

202. Xylose isomerase, EC 5.3.1.5
   D-Xylose ⇌ D-Xylulose  (cytosol)
   Genes: k141_122_20

203. Xylulokinase, EC 2.7.1.17
   ATP + D-Xylulose → ADP + H+ + D-Xylulose 5-phosphate  (cytosol)
   Genes: k141_117_229 or k141_122_19

204. Gamma-glutamyl-gamma aminobutyric acid dehydrogenase, EC 1.2.1.-
   Gamma-glutamyl-gamma-butyraldehyde + H2O + NADP+ ⇌ Gamma-glutamyl-gamma aminobutyric acid + 2 H+ + NADPH  (cytosol)
   Genes: k141_140_50

205. Gamma-glutamyl-gamma-aminobutyric acid hydrolase, EC 3.5.1.94
   Gamma-glutamyl-gamma aminobutyric acid + H2O → 4-Aminobutanoate + L-Glutamate  (cytosol)
   Genes: k141_140_48

206. Gamma glutamyl putrescine synthase, EC 6.3.1.11
   ATP + L-Glutamate + Putrescine → ADP + Gamma-glutamyl-putrescine + H+ + Phosphate  (cytosol)
   Genes: k141_140_47

207. Gamma glutamyl putrescine oxidase
   Gamma-glutamyl-putrescine + H2O + O2 → Gamma-glutamyl-gamma-butyraldehyde + Hydrogen peroxide + Ammonium  (cytosol)
   Genes: k141_140_51